One subsystem of output_orthofinder_from_ec042 (PaulineGHG/aucomana), a genome-scale metabolic model of an organism or community that the file does not name: 3 reactions and 3 genes.

1. phosphoglucomutase
   α-D-glucopyranose 1-phosphate <-> D-glucopyranose 6-phosphate  (cytosol)
   Genes: ECIAI1_0667

2. 1,4-alpha-glucan branching enzyme
   a (1→4)-α-D-glucan -> a GlgE-glycogen  (cytosol)
   Genes: ECIAI1_3578

3. trehalose phosphatase
   α,α-trehalose 6-phosphate + H2O -> α,α-trehalose + phosphate  (cytosol)
   Genes: ECIAI1_1982

Genes: ECIAI1_0667, ECIAI1_3578, ECIAI1_1982

Subsystem: glycogen biosynthesis III (from alpha-maltose 1-phosphate)